1341656.4 (emmamglass/Bacterial_Pathogens_GENRE_Database): beta-Alanine metabolism
Organism: Francisella tularensis subsp. tularensis str. SCHU S4 substr. NR-28534
5 reactions and 6 genes.
The model file names no subsystems; reactions are grouped by the subsystem or pathway that their identifiers have in BiGG, VMH, KEGG or MetaCyc, so a group may be only a fragment of its pathway.
Identifiers like ftu:FTT_1391 are KEGG genes, often of other species, which seem to stand in for this genome's matching genes.

1. L-Aspartate 1-Carboxy-Lyase (Beta-Alanine-Forming), EC 4.1.1.11, 4.1.1.15
   L-Aspartate + H+ => beta-Alanine + CO2  (cytosol)
   Genes: ftu:FTT_1722c or ftu:FTT_1391

2. Pantoate:Beta-Alanine Ligase (Amp-Forming), EC 6.3.2.1
   Pantoate + ATP + beta-Alanine => PPi + AMP + 2 H+ + PAN  (cytosol)
   Genes: ftu:FTT_1390

3. 3-aminopropanal:NAD+ oxidoreductase, EC 1.2.1.-, 1.2.1.19, 1.2.1.3
   3-Aminopropanal + H2O + NAD <=> NADH + 2 H+ + beta-Alanine  (cytosol)
   Genes: ftu:FTT_0552

4. 3-Hydroxypropionyl-CoA hydro-lyase, EC 4.2.1.116, 4.2.1.17
   3-Hydroxypropanoyl-CoA <=> H2O + Acrylyl-CoA  (cytosol)
   Genes: dex:HWD60_13890

5. Propanoyl-Coa:(Acceptor) 2,3-Oxidoreductase, EC 1.3.99.3
   Acrylyl-CoA + FADH2 => FAD + Propionyl-CoA  (cytosol)
   Genes: ftu:FTT_1529

Genes: ftu:FTT_1722c, ftu:FTT_1391, ftu:FTT_1390, ftu:FTT_0552, ftu:FTT_1529, dex:HWD60_13890